A KEGG organism pathway
Organism: Planktothrix pseudagardhii (Prokaryotes > Bacteria > Cyanobacteriota > Planktothrix) (part 6 of 7)
The steps and any description are KEGG's general ones. This genome's genes are matched to them by orthology.

Further reactions:
2-Oxoglutarate <=> Succinyl-CoA. 2-Oxoglutarate + CoA + NAD+ <=> Succinyl-CoA + CO2 + NADH + H+ (R08549, EC 1.2.1.105). Catalysed by dihydrolipoyl dehydrogenase: lpdA.
D-Glutamate <=> D-Glutamine. D-Glutamine + H2O <=> D-Glutamate + Ammonia (R01579, EC 3.5.1.2). Catalysed by glutaminase: glsA; phosphoribosylformylglycinamidine synthase subunit PurQ / glutaminase: purQ.
trans,trans-Farnesyl diphosphate <=> Squalene. 2 trans,trans-Farnesyl diphosphate + NADPH + H+ <=> Squalene + 2 Diphosphate + NADP+ (R06223, EC 2.5.1.21). Catalysed by farnesyl-diphosphate farnesyltransferase: NO713_01753.
(S)-3-Hydroxyisobutyrate <=> (S)-Methylmalonate semialdehyde. (S)-3-Hydroxyisobutyrate + NAD+ <=> (S)-Methylmalonate semialdehyde + NADH + H+ (R05066, EC 1.1.1.31). Catalysed by 3-hydroxyisobutyrate dehydrogenase: GLYR2 (NO713_04032).
(S)-Methylmalonate semialdehyde <=> Propanoyl-CoA. (S)-Methylmalonate semialdehyde + CoA + NAD+ <=> Propanoyl-CoA + CO2 + NADH + H+ (R00935, EC 1.2.1.27). Catalysed by malonate-semialdehyde dehydrogenase (acetylating) / methylmalonate-semialdehyde dehydrogenase: iolA.
(S)-Methylmalonate semialdehyde <=> Methylmalonate. (S)-Methylmalonate semialdehyde + NAD+ + H2O <=> Methylmalonate + NADH + H+ (R03869, EC 1.2.1.3). Catalysed by aldehyde dehydrogenase (NAD+): Aldh2, ywdH.
Phenylpyruvate <=> 2-Hydroxyphenylacetate. Phenylpyruvate + Oxygen <=> 2-Hydroxyphenylacetate + CO2 (R01372, EC 1.13.11.27). Catalysed by 4-hydroxyphenylpyruvate dioxygenase: lly, NO713_05191.
2-Phenylacetamide <=> Phenylacetic acid. 2-Phenylacetamide + H2O <=> Phenylacetic acid + Ammonia (R02540, EC 3.5.1.4). Catalysed by amidase: NO713_02265.
Mandelonitrile <=> Prunasin. Prunasin + H2O <=> Mandelonitrile + D-Glucose (R02558, EC 3.2.1.21). Catalysed by beta-glucosidase: cht60 (NO713_04002); beta-glucosidase: bglB (NO713_01660).
Prunasin <=> Amygdalin. Prunasin + D-Glucose <=> Amygdalin + H2O (R02985, EC 3.2.1.21). Catalysed by beta-glucosidase: cht60; beta-glucosidase: bglB.
Quercetin <=> Isoquercitrin. Isoquercitrin + H2O <=> Quercetin + beta-D-Glucose (R13065, EC 3.2.1.21). Catalysed by beta-glucosidase: cht60; beta-glucosidase: bglB.
Itaconate <=> Itaconyl-CoA. ATP + Itaconate + CoA <=> ADP + Orthophosphate + Itaconyl-CoA (R02404, EC 6.2.1.5). Catalysed by succinyl-CoA synthetase alpha subunit: sucD; succinyl-CoA synthetase beta subunit: sucC.
D-Fructose 6-phosphate <=> D-Fructose 1,6-bisphosphate. Diphosphate + D-Fructose 6-phosphate <=> Orthophosphate + D-Fructose 1,6-bisphosphate (R00764, EC 2.7.1.90). Catalysed by ATP-dependent phosphofructokinase / diphosphate-dependent phosphofructokinase: pfkA2, pfkA1.
D-Ribulose 5-phosphate <=> D-Ribulose. ATP + D-Ribulose <=> ADP + D-Ribulose 5-phosphate (R01526, EC 2.7.1.47). Catalysed by D-ribulokinase: XK1 (NO713_05385).
GTP <=> Guanosine 3'-diphosphate 5'-triphosphate. ATP + GTP <=> AMP + Guanosine 3'-diphosphate 5'-triphosphate (R00429, EC 2.7.6.5). Catalysed by GTP diphosphokinase / guanosine-3',5'-bis(diphosphate) 3'-diphosphatase: spoT (NO713_03572).
Guanosine 3'-diphosphate 5'-triphosphate <=> Guanosine 3',5'-bis(diphosphate). Guanosine 3'-diphosphate 5'-triphosphate + H2O <=> Guanosine 3',5'-bis(diphosphate) + Orthophosphate (R03409, EC 3.6.1.11, 3.6.1.40). Catalysed by exopolyphosphatase / guanosine-5'-triphosphate,3'-diphosphate pyrophosphatase: ppx (NO713_03601).
Guanosine 3',5'-bis(diphosphate) <=> GDP. Guanosine 3',5'-bis(diphosphate) + H2O <=> GDP + Diphosphate (R00336, EC 3.1.7.2). Catalysed by GTP diphosphokinase / guanosine-3',5'-bis(diphosphate) 3'-diphosphatase: spoT.
GDP <=> GTP. GTP + Pyruvate <=> GDP + Phosphoenolpyruvate (R00430, EC 2.7.1.40). Catalysed by pyruvate kinase: pyk1, pyk2.
GTP <=> 3',5'-Cyclic GMP. GTP <=> 3',5'-Cyclic GMP + Diphosphate (R00434, EC 4.6.1.1). Catalysed by adenylate cyclase: cyaA (NO713_00647), cyaA (NO713_01885), cya1 (NO713_02111), cyaB (NO713_02743), cya1 (NO713_03529), cya (NO713_03878), cyaA (NO713_05118), cya1 (NO713_05465), cya1 (NO713_05615).
Xanthosine 5'-phosphate <=> Xanthosine. Xanthosine 5'-phosphate + H2O <=> Xanthosine + Orthophosphate (R02719, EC 3.1.3.5). Catalysed by 5'/3'-nucleotidase: NO713_02464, surE; 5'-nucleotidase / UDP-sugar diphosphatase: yfkN.
dGTP <=> dGMP. dGTP + H2O <=> dGMP + Diphosphate (R01855, EC 3.6.1.-). Catalysed by XTP/dITP diphosphohydrolase: NO713_05620.
Deoxyguanosine <=> dGMP. dGMP + H2O <=> Deoxyguanosine + Orthophosphate (R01968, EC 3.1.3.5). Catalysed by 5'/3'-nucleotidase: NO713_02464, surE; 5'-nucleotidase / UDP-sugar diphosphatase: yfkN.
Tetrahydrofolate <=> 10-Formyltetrahydrofolate. 10-Formyltetrahydrofolate + H2O <=> Formate + Tetrahydrofolate (R00944, EC 3.5.1.10). Catalysed by formyltetrahydrofolate deformylase: purU (NO713_02072).
Folinic acid <=> 5,10-Methenyltetrahydrofolate. ATP + Folinic acid + H+ <=> ADP + Orthophosphate + 5,10-Methenyltetrahydrofolate (R02301, EC 6.3.3.2). Catalysed by 5-formyltetrahydrofolate cyclo-ligase: NO713_02014.
Tetrahydrofolate <=> 10-Formyltetrahydrofolate. L-Methionyl-tRNA + 10-Formyltetrahydrofolate <=> Tetrahydrofolate + N-Formylmethionyl-tRNA (R03940, EC 2.1.2.9). Catalysed by methionyl-tRNA formyltransferase: fmt (NO713_02357).
Tetrahydrofolate <=> 5,10-Methenyltetrahydrofolate. 5'-Phosphoribosylglycinamide + 5,10-Methenyltetrahydrofolate + H2O <=> 5'-Phosphoribosyl-N-formylglycinamide + Tetrahydrofolate (R04326, EC 2.1.2.2). Catalysed by phosphoribosylglycinamide formyltransferase 1: Gart.
L-Methionine <=> Methanethiol. O-Acetyl-L-homoserine + Methanethiol <=> L-Methionine + Acetate (R00651, EC 2.5.1.49). Catalysed by O-acetylhomoserine (thiol)-lyase: cysD (NO713_00275).
Thiosulfate <=> Sulfite. Thiosulfate + Cyanide ion <=> Sulfite + Thiocyanate (R01931, EC 2.8.1.1). Catalysed by thiosulfate/3-mercaptopyruvate sulfurtransferase: sseA.
Sulfate <=> Adenylyl sulfate. ADP + Sulfate <=> Orthophosphate + Adenylyl sulfate (R00530, EC 2.7.7.5). Catalysed by sulfate adenylyltransferase (ADP) / ATP adenylyltransferase: APA2 (NO713_03046).
Adenylyl sulfate <=> P1,P4-Bis(5'-adenosyl)tetraphosphate. Adenylyl sulfate + ATP <=> Sulfate + P1,P4-Bis(5'-adenosyl)tetraphosphate (R01618, EC 2.7.7.53). Catalysed by sulfate adenylyltransferase (ADP) / ATP adenylyltransferase: APA2.
Adenosine <=> Adenine. Adenosine + Orthophosphate <=> Adenine + alpha-D-Ribose 1-phosphate (R01561, EC 2.4.2.1). Catalysed by purine-nucleoside/S-methyl-5'-thioadenosine phosphorylase / adenosine deaminase: NO713_01486.
AMP <=> Adenine. AMP + Diphosphate <=> Adenine + 5-Phospho-alpha-D-ribose 1-diphosphate (R00190, EC 2.4.2.7). Catalysed by adenine phosphoribosyltransferase: apt (NO713_00718).
P1,P4-Bis(5'-adenosyl)tetraphosphate <=> ADP. ADP + ATP <=> Orthophosphate + P1,P4-Bis(5'-adenosyl)tetraphosphate (R00126, EC 2.7.7.53). Catalysed by sulfate adenylyltransferase (ADP) / ATP adenylyltransferase: APA2.
ATP <=> 3',5'-Cyclic AMP. ATP <=> 3',5'-Cyclic AMP + Diphosphate (R00089, EC 4.6.1.1). Catalysed by adenylate cyclase: cyaA, cya1, cyaB, cya.
dATP <=> dADP. dATP + Pyruvate <=> dADP + Phosphoenolpyruvate (R01138, EC 2.7.1.40). Catalysed by pyruvate kinase: pyk1, pyk2.
dADP <=> dAMP. ATP + dAMP <=> ADP + dADP (R01547, EC 2.7.4.3). Catalysed by adenylate kinase: adk, adk2.
dAMP <=> Deoxyadenosine. dAMP + H2O <=> Deoxyadenosine + Orthophosphate (R02088, EC 3.1.3.5). Catalysed by 5'/3'-nucleotidase: NO713_02464, surE; 5'-nucleotidase / UDP-sugar diphosphatase: yfkN.
Deoxyadenosine <=> Deoxyinosine. Deoxyadenosine + H2O <=> Deoxyinosine + Ammonia (R02556, EC 3.5.4.4). Catalysed by adenosine deaminase: NO713_05031.
Methanesulfonic acid <=> Sulfite. Methanesulfonic acid + Reduced FMN + Oxygen <=> FMN + Sulfite + H2O + Formaldehyde (R10206, EC 1.14.14.34, 1.14.14.5). Catalysed by FMN reductase: ssuE (NO713_04712); alkanesulfonate monooxygenase: ssuD (NO713_04715).
Cob(I)yrinate a,c diamide <=> Adenosyl cobyrinate a,c diamide. Cob(I)yrinate a,c diamide + ATP <=> Adenosyl cobyrinate a,c diamide + Triphosphate (R05220, EC 2.5.1.17). Catalysed by cob(I)alamin adenosyltransferase: cobO.
Phytyl diphosphate <=> Geranylgeranyl diphosphate. Geranylgeranyl diphosphate + 3 H+ + 3 NADPH <=> Phytyl diphosphate + 3 NADP+ (R02063, EC 1.3.1.83). Catalysed by geranylgeranyl diphosphate/geranylgeranyl-bacteriochlorophyllide a reductase: chlP (NO713_00939).
1-(5'-Phosphoribosyl)-5-amino-4-imidazolecarboxamide <=> 5-Amino-4-imidazolecarboxyamide. 1-(5'-Phosphoribosyl)-5-amino-4-imidazolecarboxamide + Diphosphate <=> 5-Amino-4-imidazolecarboxyamide + 5-Phospho-alpha-D-ribose 1-diphosphate (R04378, EC 2.4.2.7). Catalysed by adenine phosphoribosyltransferase: apt.
Hypoxanthine <=> Adenine. Adenine + H2O <=> Hypoxanthine + Ammonia (R01244, EC 3.5.4.2). Catalysed by adenine deaminase: NO713_04674.
Dimethylallyl diphosphate <=> tRNA containing 6-isopentenyladenosine. Dimethylallyl diphosphate + tRNA adenine <=> Diphosphate + tRNA containing 6-isopentenyladenosine (R01122, EC 2.5.1.75). Catalysed by tRNA dimethylallyltransferase: miaA (NO713_02491).
3-Methyl-2-oxobutanoic acid <=> L-Valine. L-Valine + Pyruvate <=> 3-Methyl-2-oxobutanoic acid + L-Alanine (R01215, EC 2.6.1.66). Catalysed by valine--pyruvate aminotransferase: avtA (NO713_00336).
2-Oxobutanoate <=> Propanoyl-CoA. 2-Oxobutanoate + CoA <=> Propanoyl-CoA + Formate (R06987, EC 2.3.1.54). Catalysed by formate C-acetyltransferase: pflB.
D-Fructose <=> D-Fructose 6-phosphate. ATP + D-Fructose <=> ADP + D-Fructose 6-phosphate (R00760, EC 2.7.1.4). Catalysed by fructokinase: NO713_00571.
D-Fructose 1-phosphate <=> Glycerone phosphate. D-Fructose 1-phosphate <=> Glycerone phosphate + D-Glyceraldehyde (R02568, EC 4.1.2.13). Catalysed by fructose-bisphosphate aldolase, class II: fbaA.
beta-D-Glucose <=> beta-D-Glucose 6-phosphate. ATP + beta-D-Glucose <=> ADP + beta-D-Glucose 6-phosphate (R01600, EC 2.7.1.2). Catalysed by glucokinase: glk; glucokinase: xylR.
alpha-D-Glucose 6-phosphate <=> alpha-D-Glucose. Protein N(pi)-phospho-L-histidine + D-Glucose <=> Protein histidine + alpha-D-Glucose 6-phosphate (R02738, EC 2.7.1.199). Catalysed by glucose PTS system EIICB or EIICBA component: ptsG (NO713_03754).
CTP <=> CMP. CTP + H2O <=> CMP + Diphosphate (R00515, EC 3.6.1.-). Catalysed by nucleoside triphosphate pyrophosphatase: NO713_03651.
CMP <=> Cytidine. CMP + H2O <=> Cytidine + Orthophosphate (R00511, EC 3.1.3.5). Catalysed by 5'/3'-nucleotidase: NO713_02464, surE; 5'-nucleotidase / UDP-sugar diphosphatase: yfkN.
Uracil <=> Cytosine. Cytosine + H2O <=> Uracil + Ammonia (R00974, EC 3.5.4.1). Catalysed by cytosine/creatinine deaminase: codAch2 (NO713_04867).
CDP <=> CMP. ATP + CMP <=> ADP + CDP (R00512, EC 2.7.4.25). Catalysed by pantoate ligase / CMP/dCMP kinase: panC_cmk.
dUDP <=> dUMP. ATP + dUMP <=> ADP + dUDP (R02098, EC 2.7.4.9). Catalysed by dTMP kinase: tmk.
dUMP <=> dCMP. dCMP + H2O <=> dUMP + Ammonia (R01663, EC 3.5.4.12). Catalysed by dCMP deaminase: 36.1 (NO713_05278).
L-Serine <=> 5,10-Methylenetetrahydromethanopterin. L-Serine + 5,6,7,8-Tetrahydromethanopterin <=> 5,10-Methylenetetrahydromethanopterin + Glycine + H2O (R09099, EC 2.1.2.1). Catalysed by glycine hydroxymethyltransferase: glyA.
Uroporphyrinogen I <=> Coproporphyrinogen I. Uroporphyrinogen I <=> Coproporphyrinogen I + 4 CO2 (R04972, EC 4.1.1.37). Catalysed by uroporphyrinogen decarboxylase: hemE.
Protoporphyrin <=> Magnesium protoporphyrin. ATP + Protoporphyrin + Magnesium cation + H2O <=> ADP + Orthophosphate + Magnesium protoporphyrin + 2 H+ (R03877, EC 6.6.1.1). Catalysed by magnesium chelatase subunit H: bchH (NO713_00561), CHLH (NO713_04520); magnesium chelatase subunit D: chlD (NO713_02656); magnesium chelatase subunit I: chlI (NO713_00853).
Magnesium protoporphyrin <=> Magnesium protoporphyrin monomethyl ester. S-Adenosyl-L-methionine + Magnesium protoporphyrin <=> S-Adenosyl-L-homocysteine + Magnesium protoporphyrin monomethyl ester (R04237, EC 2.1.1.11). Catalysed by magnesium-protoporphyrin O-methyltransferase: chlM (NO713_00732).
Links NADPH + Magnesium protoporphyrin monomethyl ester and NADP+ + Divinylprotochlorophyllide. Magnesium protoporphyrin monomethyl ester + 3 NADPH + 3 H+ + 3 Oxygen <=> Divinylprotochlorophyllide + 3 NADP+ + 5 H2O (R10068, EC 1.14.13.81). Catalysed by magnesium-protoporphyrin IX monomethyl ester (oxidative) cyclase: acsF3 (NO713_00620), acsF2 (NO713_03023).
Protochlorophyllide <=> Chlorophyllide. Chlorophyllide + NADP+ <=> Protochlorophyllide + NADPH + H+ (R03845, EC 1.3.1.33). Catalysed by protochlorophyllide reductase: por (NO713_04146).
Chlorophyllide <=> Chlorophyll a. Chlorophyllide + Phytyl diphosphate <=> Chlorophyll a + Diphosphate (R06284, EC 2.5.1.62). Catalysed by chlorophyll/bacteriochlorophyll a synthase: CHLG (NO713_02092).
Protochlorophyllide <=> Chlorophyllide. Chlorophyllide + Oxidized ferredoxin + 2 ADP + 2 Orthophosphate <=> Protochlorophyllide + Reduced ferredoxin + 2 ATP + 2 H2O (R06282, EC 1.3.7.7). Catalysed by light-independent protochlorophyllide reductase subunit L: chlL (NO713_02930); light-independent protochlorophyllide reductase subunit N: chlN (NO713_02932); light-independent protochlorophyllide reductase subunit B: chlB (NO713_00506).
Divinylprotochlorophyllide <=> Protochlorophyllide. Protochlorophyllide + 2 Oxidized ferredoxin <=> Divinylprotochlorophyllide + 2 Reduced ferredoxin + 2 H+ (R11519, EC 1.3.7.13). Catalysed by 3,8-divinyl protochlorophyllide a 8-vinyl-reductase (ferredoxin): NO713_01543.
Heme <=> Heme O. Heme + H2O + trans,trans-Farnesyl diphosphate <=> Heme O + Diphosphate (R07411, EC 2.5.1.141). Catalysed by heme o synthase: ctaB (NO713_02577).
Heme O <=> Heme A. Heme O + H2O + 2 Acceptor <=> Heme A + 2 Reduced acceptor (R07412, EC 1.17.99.9). Catalysed by heme a synthase: NO713_02578.
Heme <=> Biliverdin. Heme + 6 Reduced ferredoxin + 3 Oxygen + 6 H+ <=> Biliverdin + Fe2+ + CO + 6 Oxidized ferredoxin + 3 H2O (R11579, EC 1.14.15.20). Catalysed by heme oxygenase (biliverdin-producing, ferredoxin): pbsA1 (NO713_03022), pbsA1 (NO713_04639).
Hydroxyproline <=> L-1-Pyrroline-3-hydroxy-5-carboxylate. Hydroxyproline + NAD+ <=> L-1-Pyrroline-3-hydroxy-5-carboxylate + NADH + H+ (R03291, EC 1.5.1.2). Catalysed by pyrroline-5-carboxylate reductase: proC.
Hydroxyproline <=> L-1-Pyrroline-3-hydroxy-5-carboxylate. Hydroxyproline + NADP+ <=> L-1-Pyrroline-3-hydroxy-5-carboxylate + NADPH + H+ (R03293, EC 1.5.1.2). Catalysed by pyrroline-5-carboxylate reductase: proC.
alpha-D-Ribose 1-phosphate <=> D-Ribose 5-phosphate (R01057, EC 5.4.2.2). Catalysed by phosphoglucomutase: pgm.
UMP <=> UTP. UTP + H2O <=> UMP + Diphosphate (R00662, EC 3.6.1.-). Catalysed by nucleoside triphosphate pyrophosphatase: NO713_03651.
UMP <=> Uridine. UMP + H2O <=> Uridine + Orthophosphate (R00963, EC 3.1.3.5). Catalysed by 5'/3'-nucleotidase: NO713_02464, surE; 5'-nucleotidase / UDP-sugar diphosphatase: yfkN.
UMP <=> Uracil. UMP + Diphosphate <=> Uracil + 5-Phospho-alpha-D-ribose 1-diphosphate (R00966, EC 2.4.2.9). Catalysed by uracil phosphoribosyltransferase: upp (NO713_01575), upp (NO713_03052); pyrimidine operon attenuation protein / uracil phosphoribosyltransferase: pyrR (NO713_03578).
Thiamin diphosphate <=> Thiamin monophosphate. Thiamin diphosphate + H2O <=> Thiamin monophosphate + Orthophosphate (R00615, EC 3.6.1.-). Catalysed by ribosome biogenesis GTPase / thiamine phosphate phosphatase: rsgA.
Thiamin diphosphate <=> Thiamin triphosphate. Thiamin diphosphate + ADP <=> Thiamin triphosphate + AMP (R11319, EC 2.7.4.3). Catalysed by adenylate kinase: adk, adk2.
Inositol 1-phosphate <=> myo-Inositol. Inositol 1-phosphate + H2O <=> myo-Inositol + Orthophosphate (R01185, EC 3.1.3.25). Catalysed by myo-inositol-1(or 4)-monophosphatase: suhB.
2-Polyprenyl-6-methoxyphenol <=> 2-Polyprenyl-6-methoxy-1,4-benzoquinone. 2-Polyprenyl-6-methoxyphenol + Oxygen <=> 2-Polyprenyl-6-methoxy-1,4-benzoquinone + H2O (R08773, EC 1.14.13.-). Catalysed by 2-octaprenyl-6-methoxyphenol hydroxylase: NO713_02791.
Links Ubiquinol and Ubiquinone. 2 Ubiquinol + Oxygen + 4 H+ <=> 2 Ubiquinone + 2 H2O + 4 H+ (R11325, EC 7.1.1.7). Catalysed by cytochrome bd ubiquinol oxidase subunit I: cydA (NO713_03628); cytochrome bd ubiquinol oxidase subunit II: cydB (NO713_03627).
L-Aspartate 4-semialdehyde <=> L-Homocysteine. Hydrogen sulfide + L-Aspartate 4-semialdehyde + 2 Reduced ferredoxin + 2 H+ <=> L-Homocysteine + H2O + 2 Oxidized ferredoxin (R12505, EC 2.8.1.16). Catalysed by L-aspartate semialdehyde sulfurtransferase: NO713_03154.
meso-2,6-Diaminoheptanedioate <=> UDP-N-acetylmuramoyl-L-alanyl-gamma-D-glutamyl-meso-2,6-diaminopimelate. ATP + UDP-N-acetylmuramoyl-L-alanyl-D-glutamate + meso-2,6-Diaminoheptanedioate <=> ADP + Orthophosphate + UDP-N-acetylmuramoyl-L-alanyl-gamma-D-glutamyl-meso-2,6-diaminopimelate (R02788, EC 6.3.2.13). Catalysed by UDP-N-acetylmuramoyl-L-alanyl-D-glutamate--2,6-diaminopimelate ligase: murE (NO713_02032).
UDP-N-acetylmuramoyl-L-alanyl-gamma-D-glutamyl-meso-2,6-diaminopimelate <=> UDP-N-acetylmuramoyl-L-alanyl-D-glutamyl-6-carboxy-L-lysyl-D-alanyl-D-alanine. ATP + UDP-N-acetylmuramoyl-L-alanyl-gamma-D-glutamyl-meso-2,6-diaminopimelate + D-Alanyl-D-alanine <=> ADP + Orthophosphate + UDP-N-acetylmuramoyl-L-alanyl-D-glutamyl-6-carboxy-L-lysyl-D-alanyl-D-alanine (R04617, EC 6.3.2.10). Catalysed by UDP-N-acetylmuramoyl-tripeptide--D-alanyl-D-alanine ligase: murF (NO713_04140).
UDP-N-acetylmuramoyl-L-alanyl-D-glutamyl-6-carboxy-L-lysyl-D-alanyl-D-alanine <=> Undecaprenyl-diphospho-N-acetylmuramoyl-L-alanyl-D-glutamyl-meso-2,6-diaminopimeloyl-D-alanyl-D-alanine. UDP-N-acetylmuramoyl-L-alanyl-D-glutamyl-6-carboxy-L-lysyl-D-alanyl-D-alanine + di-trans,poly-cis-Undecaprenyl phosphate <=> UMP + Undecaprenyl-diphospho-N-acetylmuramoyl-L-alanyl-D-glutamyl-meso-2,6-diaminopimeloyl-D-alanyl-D-alanine (R05630, EC 2.7.8.13). Catalysed by phospho-N-acetylmuramoyl-pentapeptide-transferase: mraY (NO713_04980).
Undecaprenyl-diphospho-N-acetylmuramoyl-L-alanyl-D-glutamyl-meso-2,6-diaminopimeloyl-D-alanyl-D-alanine <=> Undecaprenyl-diphospho-N-acetylmuramoyl-(N-acetylglucosamine)-L-alanyl-D-glutamyl-meso-2,6-diaminopimeloyl-D-alanyl-D-alanine. Undecaprenyl-diphospho-N-acetylmuramoyl-L-alanyl-D-glutamyl-meso-2,6-diaminopimeloyl-D-alanyl-D-alanine + UDP-N-acetyl-alpha-D-glucosamine <=> Undecaprenyl-diphospho-N-acetylmuramoyl-(N-acetylglucosamine)-L-alanyl-D-glutamyl-meso-2,6-diaminopimeloyl-D-alanyl-D-alanine + UDP (R05032, EC 2.4.1.227). Catalysed by UDP-N-acetylglucosamine--N-acetylmuramyl-(pentapeptide) pyrophosphoryl-undecaprenol N-acetylglucosamine transferase: murG (NO713_04887).
Sucrose <=> D-Glucose + D-Fructose. Sucrose + H2O <=> D-Fructose + D-Glucose (R00801, EC 3.2.1.20, 3.2.1.26). Catalysed by alpha-glucosidase: NO713_00510, NO713_03499; beta-fructofuranosidase: INVE (NO713_03373).
Cellobiose <=> D-Glucose. Cellobiose + H2O <=> 2 D-Glucose (R00306, EC 3.2.1.21). Catalysed by beta-glucosidase: cht60; beta-glucosidase: bglB.
Cellodextrin <=> Cellobiose. Cellodextrin + (n-2) H2O <=> (n-2) D-Glucose + Cellobiose (R02887, EC 3.2.1.21). Catalysed by beta-glucosidase: cht60; beta-glucosidase: bglB.
beta-D-Glucoside <=> D-Glucose. beta-D-Glucoside + H2O <=> D-Glucose + ROH (R03527, EC 3.2.1.21). Catalysed by beta-glucosidase: cht60; beta-glucosidase: bglB.
D-Glucuronolactone <=> D-Glucarate. D-Glucuronolactone + NAD+ + 2 H2O <=> D-Glucarate + NADH + H+ (R02957, EC 1.2.1.3). Catalysed by aldehyde dehydrogenase (NAD+): Aldh2, ywdH.
Indole-3-acetaldehyde <=> Indole-3-acetate. Indole-3-acetaldehyde + NAD+ + H2O <=> Indole-3-acetate + NADH + H+ (R02678, EC 1.2.1.3). Catalysed by aldehyde dehydrogenase (NAD+): Aldh2, ywdH.
(Indol-3-yl)acetamide <=> Indole-3-acetate. (Indol-3-yl)acetamide + H2O <=> Indole-3-acetate + Ammonia (R03096, EC 3.5.1.4). Catalysed by amidase: NO713_02265.
Nicotinate D-ribonucleotide <=> Nicotinate. Nicotinate D-ribonucleotide + Diphosphate + ADP + Orthophosphate <=> Nicotinate + 5-Phospho-alpha-D-ribose 1-diphosphate + ATP + H2O + H+ (R01724, EC 6.3.4.21). Catalysed by nicotinate phosphoribosyltransferase: pncB2 (NO713_04016).
Nicotinate D-ribonucleotide <=> Nicotinate D-ribonucleoside. Nicotinate D-ribonucleotide + H2O <=> Nicotinate D-ribonucleoside + Orthophosphate (R03346, EC 3.1.3.5). Catalysed by 5'/3'-nucleotidase: NO713_02464, surE; 5'-nucleotidase / UDP-sugar diphosphatase: yfkN.
NAD+ <=> NADP+. ATP + NAD+ <=> ADP + NADP+ (R00104, EC 2.7.1.23). Catalysed by NAD+ kinase: nadK2 (NO713_01773), nadK1 (NO713_05678).
NAD+ <=> NADP+. NADPH + NAD+ + H+ <=> NADP+ + NADH + H+ (R13176, EC 7.1.1.1). Catalysed by proton-translocating NAD(P)+ transhydrogenase subunit alpha: pntAA (NO713_03257), pntAB (NO713_03258); proton-translocating NAD(P)+ transhydrogenase subunit beta: pntB (NO713_03259).
dGDP <=> dGTP. dGTP + Pyruvate <=> dGDP + Phosphoenolpyruvate (R01858, EC 2.7.1.40). Catalysed by pyruvate kinase: pyk1, pyk2.
dGDP <=> dGMP. ATP + dGMP <=> ADP + dGDP (R02090, EC 2.7.4.8). Catalysed by guanylate kinase: gmk.
dCDP <=> dCMP. ATP + dCMP <=> ADP + dCDP (R01665, EC 2.7.4.25). Catalysed by pantoate ligase / CMP/dCMP kinase: panC_cmk.
L-Alanine <=> Pyruvate. L-Alanine + NAD+ + H2O <=> Pyruvate + Ammonia + NADH + H+ (R00396, EC 1.4.1.1). Catalysed by alanine dehydrogenase: ald (NO713_03047).
L-Alanine <=> D-Alanine (R00401, EC 5.1.1.1). Catalysed by alanine racemase: alr (NO713_04699).
4-Guanidinobutanamide <=> 4-Guanidinobutanoate. 4-Guanidinobutanamide + H2O <=> 4-Guanidinobutanoate + Ammonia (R03180, EC 3.5.1.4). Catalysed by amidase: NO713_02265.
Indole <=> L-Tryptophan. L-Serine + Indole <=> L-Tryptophan + H2O (R00674, EC 4.2.1.20). Catalysed by tryptophan synthase alpha chain: trpA; tryptophan synthase beta chain: trpB1.
Pyridoxal phosphate <=> Pyridoxamine phosphate. Pyridoxamine phosphate + H2O + Oxygen <=> Pyridoxal phosphate + Ammonia + Hydrogen peroxide (R00277, EC 1.4.3.5). Catalysed by pyridoxamine 5'-phosphate oxidase: PPOX2.
D-Gluconic acid <=> D-Glucono-1,5-lactone. D-Glucono-1,5-lactone + H2O <=> D-Gluconic acid (R01519, EC 3.1.1.17). Catalysed by gluconolactonase: gnl.
D-Gluconic acid <=> 6-Phospho-D-gluconate. ATP + D-Gluconic acid <=> ADP + 6-Phospho-D-gluconate (R01737, EC 2.7.1.12). Catalysed by gluconokinase: NO713_05335.
O-Phospho-L-serine <=> L-Cysteine. O-Phospho-L-serine + Hydrogen sulfide <=> L-Cysteine + Orthophosphate (R07274, EC 2.5.1.47). Catalysed by cysteine synthase: cys-17, cysK.
dTTP <=> dTMP. dTTP + H2O <=> dTMP + Diphosphate (R11323, EC 3.6.1.-). Catalysed by nucleoside triphosphate pyrophosphatase: NO713_03651.
Thymidine <=> dTMP. dTMP + H2O <=> Thymidine + Orthophosphate (R01569, EC 3.1.3.5). Catalysed by 5'/3'-nucleotidase: NO713_02464, surE; 5'-nucleotidase / UDP-sugar diphosphatase: yfkN.
7,8-Diaminononanoate <=> 8-Amino-7-(carboxyamino)nonanoate. 7,8-Diaminononanoate + CO2 <=> 8-Amino-7-(carboxyamino)nonanoate (R12933, EC 6.3.3.3). Catalysed by dethiobiotin synthetase: bioD.
Biotin <=> Biotinyl-5'-AMP. ATP + Biotin <=> Diphosphate + Biotinyl-5'-AMP (R01074, EC 6.3.4.15). Catalysed by BirA family transcriptional regulator, biotin operon repressor / biotin---[acetyl-CoA-carboxylase] ligase: birA (NO713_01485).
Biotinyl-5'-AMP <=> Holo-[carboxylase]. Biotinyl-5'-AMP + Apo-[carboxylase] <=> AMP + Holo-[carboxylase] (R05145, EC 6.3.4.15). Catalysed by BirA family transcriptional regulator, biotin operon repressor / biotin---[acetyl-CoA-carboxylase] ligase: birA.
Urea <=> HCO3-. Urea + 2 H2O <=> HCO3- + 2 Ammonia (R13420, EC 3.5.1.5). Catalysed by urease subunit alpha: ureC (NO713_00107); urease subunit beta: ureB (NO713_00104); urease subunit gamma: ureA (NO713_05101).
HCO3- <=> CO2. HCO3- + H+ <=> CO2 + H2O (R10092, EC 4.2.1.1). Catalysed by carbonic anhydrase: mtcA2 (NO713_01279), mtcA2 (NO713_01280), icfA (NO713_02332), icfA (NO713_02334).
Starch <=> Dextrin. Starch <=> Dextrin + Maltose (R02112, EC 3.2.1.1, 3.2.1.133). Catalysed by alpha-amylase: amyS (NO713_01767); cyclomaltodextrinase / maltogenic alpha-amylase / neopullulanase: tvaII (NO713_03442); maltose alpha-D-glucosyltransferase / alpha-amylase: treS (NO713_03855).
Starch <=> Cyclomaltodextrin (R11260, EC 2.4.1.19). Catalysed by cyclomaltodextrin glucanotransferase: amyM (NO713_04281).
Cyclomaltodextrin <=> Maltodextrin. Cyclomaltodextrin + H2O <=> Maltodextrin (R03122, EC 3.2.1.54). Catalysed by cyclomaltodextrinase / maltogenic alpha-amylase / neopullulanase: tvaII.
Maltodextrin <=> Maltose. Maltodextrin + H2O <=> Maltose (R11262, EC 3.2.1.1, 3.2.1.133). Catalysed by alpha-amylase: amyS; cyclomaltodextrinase / maltogenic alpha-amylase / neopullulanase: tvaII; maltose alpha-D-glucosyltransferase / alpha-amylase: treS.
Maltose <=> D-Glucose. Maltose + H2O <=> 2 D-Glucose (R00028, EC 3.2.1.20). Catalysed by alpha-glucosidase: NO713_00510, NO713_03499.
Maltose <=> alpha,alpha-Trehalose (R01557, EC 5.4.99.16). Catalysed by maltose alpha-D-glucosyltransferase / alpha-amylase: treS.
Maltose <=> D-Glucose. Amylose + n D-Glucose <=> n Maltose (R05196, EC 2.4.1.25). Catalysed by 4-alpha-glucanotransferase: malQ.
4a-Hydroxytetrahydrobiopterin <=> Dihydrobiopterin. 4a-Hydroxytetrahydrobiopterin <=> Dihydrobiopterin + H2O (R04734, EC 4.2.1.96). Catalysed by 4a-hydroxytetrahydrobiopterin dehydratase: NO713_02979, NO713_04007.
L-Ornithine <=> L-Proline. L-Ornithine <=> L-Proline + Ammonia (R00671, EC 4.3.1.12). Catalysed by arginine dihydrolase / ornithine cyclodeaminase: NO713_04583.
Naringenin <=> Naringenin 7-O-beta-D-glucoside. Naringenin 7-O-beta-D-glucoside + H2O <=> Naringenin + beta-D-Glucose (R13081, EC 3.2.1.21). Catalysed by beta-glucosidase: cht60; beta-glucosidase: bglB.
(S)-4-Hydroxymandelonitrile <=> Dhurrin. Dhurrin + H2O <=> (S)-4-Hydroxymandelonitrile + beta-D-Glucose (R10035, EC 3.2.1.21). Catalysed by beta-glucosidase: cht60; beta-glucosidase: bglB.
N-Acylsphingosine <=> Glucosylceramide. Glucosylceramide + H2O <=> D-Glucose + N-Acylsphingosine (R01498, EC 3.2.1.45). Catalysed by non-lysosomal glucosylceramidase: GBA2 (NO713_03007).
Galactosylceramide <=> Sulfatide. Sulfatide + H2O <=> Galactosylceramide + Sulfate (R04856, EC 3.1.6.1). Catalysed by arylsulfatase: aslA (NO713_05487).
Reduced FMN <=> FMN. Reduced FMN + NADP+ <=> FMN + NADPH + H+ (R05706, EC 1.5.1.38). Catalysed by FMN reductase: ssuE.
Reduced FMN <=> Prenylated FMNH2. Dimethylallyl phosphate + Reduced FMN <=> Prenylated FMNH2 + Orthophosphate (R11225, EC 2.5.1.129). Catalysed by flavin prenyltransferase: bsdB.
S-(Hydroxymethyl)glutathione <=> S-Formylglutathione. S-(Hydroxymethyl)glutathione + NAD+ <=> S-Formylglutathione + NADH + H+ (R06983, EC 1.1.1.284). Catalysed by S-(hydroxymethyl)glutathione dehydrogenase / alcohol dehydrogenase: adhI.
S-Formylglutathione <=> Formate. S-Formylglutathione + H2O <=> Formate + Glutathione (R00527, EC 3.1.2.12). Catalysed by S-formylglutathione hydrolase: ESD (NO713_01361).
Molybdoenzyme molybdenum cofactor <=> Guanylyl molybdenum cofactor. Molybdoenzyme molybdenum cofactor + GTP <=> Guanylyl molybdenum cofactor + Diphosphate (R11581, EC 2.7.7.77). Catalysed by molybdenum cofactor guanylyltransferase: mobA (NO713_00383).
5-Oxoproline <=> L-Glutamate. ATP + 5-Oxoproline + 2 H2O <=> ADP + Orthophosphate + L-Glutamate (R00251, EC 3.5.2.9). Catalysed by 5-oxoprolinase (ATP-hydrolysing): OXP1 (NO713_02360).
Propanoate <=> Propanoyl-CoA. ATP + Propanoate + CoA <=> AMP + Diphosphate + Propanoyl-CoA (R00925, EC 6.2.1.1). Catalysed by acetyl-CoA synthetase: acsA.
Propanoate <=> Propanoyl phosphate. ATP + Propanoate <=> ADP + Propanoyl phosphate (R01353, EC 2.7.2.1). Catalysed by acetate kinase: ackA.
D-Tagatose 6-phosphate <=> D-Tagatose 1,6-bisphosphate. D-Tagatose 6-phosphate + ATP <=> D-Tagatose 1,6-bisphosphate + ADP (R03236, EC 2.7.1.11). Catalysed by ATP-dependent phosphofructokinase / diphosphate-dependent phosphofructokinase: pfkA2, pfkA1.
myo-Inositol 4-phosphate <=> myo-Inositol. myo-Inositol 4-phosphate + H2O <=> myo-Inositol + Orthophosphate (R01186, EC 3.1.3.25). Catalysed by myo-inositol-1(or 4)-monophosphatase: suhB.
Glycerone <=> Glycerol. Glycerol + NAD+ <=> Glycerone + NADH + H+ (R01034, EC 1.1.1.6). Catalysed by glycerol dehydrogenase: gldA (NO713_02248).
4-Aminobutyraldehyde <=> 4-Aminobutanoate. 4-Aminobutyraldehyde + NADP+ + H2O <=> 4-Aminobutanoate + NADPH + H+ (R01986, EC 1.2.1.3). Catalysed by aldehyde dehydrogenase (NAD+): Aldh2, ywdH.
4-Aminobutyraldehyde <=> 4-Aminobutanoate. 4-Aminobutyraldehyde + NAD+ + H2O <=> 4-Aminobutanoate + NADH + H+ (R02549, EC 1.2.1.3). Catalysed by aldehyde dehydrogenase (NAD+): Aldh2, ywdH.
N1-(3-Aminopropyl)agmatine <=> Spermidine. N1-(3-Aminopropyl)agmatine + H2O <=> Spermidine + Urea (R10347, EC 3.5.3.24). Catalysed by N1-aminopropylagmatine ureohydrolase: speB1 (NO713_01520).
3,4-Dihydroxymandelaldehyde <=> 3,4-Dihydroxyphenylethyleneglycol. 3,4-Dihydroxyphenylethyleneglycol + NAD+ <=> 3,4-Dihydroxymandelaldehyde + NADH + H+ (R04880, EC 1.1.1.1). Catalysed by S-(hydroxymethyl)glutathione dehydrogenase / alcohol dehydrogenase: adhI; acetaldehyde dehydrogenase / alcohol dehydrogenase: adhE.
Creatinine <=> Creatine. Creatinine + H2O <=> Creatine (R01884, EC 3.5.2.10). Catalysed by creatinine amidohydrolase: mftE (NO713_04861), NO713_05664.
Creatinine <=> N-Methylhydantoin. Creatinine + H2O <=> N-Methylhydantoin + Ammonia (R02922, EC 3.5.4.21). Catalysed by cytosine/creatinine deaminase: codAch2.
L-Glutamate 5-semialdehyde <=> L-Glutamate. L-Glutamate 5-semialdehyde + NAD+ + H2O <=> L-Glutamate + NADH + H+ (R00245, EC 1.2.1.88). Catalysed by RHH-type transcriptional regulator, proline utilization regulon repressor / proline dehydrogenase / delta 1-pyrroline-5-carboxylate dehydrogenase: rocA.

Name of this pathway: Metabolic pathways - Planktothrix pseudagardhii
KEGG pathway ppsu01100
